Pathway: Bacterial secretion system - Exiguobacterium sp. N4-1P
KEGG pathway exi03070
Organism: Exiguobacterium sp. N4-1P (Prokaryotes > Bacteria > Bacilli > Exiguobacterium)
Derived from the reference map by orthology, which does not show that the pathway is active here.
Only part of this genome's gene assignments is listed here.
Class: Environmental Information Processing > Membrane transport

Gram-negative bacteria secrete a wide range of proteins whose functions include biogenesis of organelles, such as pilli and flagella, nutrient acquisition, virulence, and efflux of drugs and other toxins. Six distinct secretion systems have been shown to mediate protein export through the inner and outer membranes of Gram-negative bacteria. These pathways are highly conserved throughout the Gram-negative bacterial species. In Gram-positive bacteria, secreted proteins are commonly translocated across the single membrane by the Sec pathway or the two-arginine (Tat) pathway.

Genes:
  secE (A0126_00450): preprotein translocase subunit SecE [K03073]
  secE (A0126_16010): preprotein translocase subunit SecE [K03073]
  A0126_09380: signal recognition particle-docking protein FtsY [K03110]
  tatC (A0126_13550): sec-independent protein translocase protein TatC [K03118]
  yajC (A0126_10310): preprotein translocase subunit YajC [K03210]
